Cardiolipin synthase (CRLS1, UniProt Q9UJA2) (part 94 of 108)

Organism: Homo sapiens

Reactions catalysed:
PG(i-13:0/i-21:0) + CDP-DG(a-17:0/i-24:0) => CL(i-13:0/i-21:0/a-17:0/i-24:0) + Cytidine monophosphate
PG(i-13:0/i-21:0) + CDP-DG(a-21:0/18:2(9Z,11Z)) => CL(i-13:0/i-21:0/a-21:0/18:2(9Z,11Z)) + Cytidine monophosphate
PG(i-13:0/i-21:0) + CDP-DG(a-21:0/a-13:0) => CL(i-13:0/i-21:0/a-21:0/a-13:0) + Cytidine monophosphate
PG(i-13:0/i-21:0) + CDP-DG(a-21:0/a-15:0) => CL(i-13:0/i-21:0/a-21:0/a-15:0) + Cytidine monophosphate
PG(i-13:0/i-21:0) + CDP-DG(a-21:0/a-17:0) => CL(i-13:0/i-21:0/a-21:0/a-17:0) + Cytidine monophosphate
PG(i-13:0/i-21:0) + CDP-DG(a-21:0/a-21:0) => CL(i-13:0/i-21:0/a-21:0/a-21:0) + Cytidine monophosphate
PG(i-13:0/i-21:0) + CDP-DG(a-21:0/a-25:0) => CL(i-13:0/i-21:0/a-21:0/a-25:0) + Cytidine monophosphate
PG(i-13:0/i-21:0) + CDP-DG(a-21:0/i-12:0) => CL(i-13:0/i-21:0/a-21:0/i-12:0) + Cytidine monophosphate
PG(i-13:0/i-21:0) + CDP-DG(a-21:0/i-13:0) => CL(i-13:0/i-21:0/a-21:0/i-13:0) + Cytidine monophosphate
PG(i-13:0/i-21:0) + CDP-DG(a-21:0/i-14:0) => CL(i-13:0/i-21:0/a-21:0/i-14:0) + Cytidine monophosphate
PG(i-13:0/i-21:0) + CDP-DG(a-21:0/i-15:0) => CL(i-13:0/i-21:0/a-21:0/i-15:0) + Cytidine monophosphate
PG(i-13:0/i-21:0) + CDP-DG(a-21:0/i-16:0) => CL(i-13:0/i-21:0/a-21:0/i-16:0) + Cytidine monophosphate
PG(i-13:0/i-21:0) + CDP-DG(a-21:0/i-17:0) => CL(i-13:0/i-21:0/a-21:0/i-17:0) + Cytidine monophosphate
PG(i-13:0/i-21:0) + CDP-DG(a-21:0/i-18:0) => CL(i-13:0/i-21:0/a-21:0/i-18:0) + Cytidine monophosphate
PG(i-13:0/i-21:0) + CDP-DG(a-21:0/i-19:0) => CL(i-13:0/i-21:0/a-21:0/i-19:0) + Cytidine monophosphate
PG(i-13:0/i-21:0) + CDP-DG(a-21:0/i-20:0) => CL(i-13:0/i-21:0/a-21:0/i-20:0) + Cytidine monophosphate
PG(i-13:0/i-21:0) + CDP-DG(a-21:0/i-21:0) => CL(i-13:0/i-21:0/a-21:0/i-21:0) + Cytidine monophosphate
PG(i-13:0/i-21:0) + CDP-DG(a-21:0/i-22:0) => CL(i-13:0/i-21:0/a-21:0/i-22:0) + Cytidine monophosphate
PG(i-13:0/i-21:0) + CDP-DG(a-21:0/i-24:0) => CL(i-13:0/i-21:0/a-21:0/i-24:0) + Cytidine monophosphate
PG(i-13:0/i-21:0) + CDP-DG(a-25:0/18:2(9Z,11Z)) => CL(i-13:0/i-21:0/a-25:0/18:2(9Z,11Z)) + Cytidine monophosphate
PG(i-13:0/i-21:0) + CDP-DG(a-25:0/a-13:0) => CL(i-13:0/i-21:0/a-25:0/a-13:0) + Cytidine monophosphate
PG(i-13:0/i-21:0) + CDP-DG(a-25:0/a-15:0) => CL(i-13:0/i-21:0/a-25:0/a-15:0) + Cytidine monophosphate
PG(i-13:0/i-21:0) + CDP-DG(a-25:0/a-17:0) => CL(i-13:0/i-21:0/a-25:0/a-17:0) + Cytidine monophosphate
PG(i-13:0/i-21:0) + CDP-DG(a-25:0/a-21:0) => CL(i-13:0/i-21:0/a-25:0/a-21:0) + Cytidine monophosphate
PG(i-13:0/i-21:0) + CDP-DG(a-25:0/a-25:0) => CL(i-13:0/i-21:0/a-25:0/a-25:0) + Cytidine monophosphate
PG(i-13:0/i-21:0) + CDP-DG(a-25:0/i-12:0) => CL(i-13:0/i-21:0/a-25:0/i-12:0) + Cytidine monophosphate
PG(i-13:0/i-21:0) + CDP-DG(a-25:0/i-13:0) => CL(i-13:0/i-21:0/a-25:0/i-13:0) + Cytidine monophosphate
PG(i-13:0/i-21:0) + CDP-DG(a-25:0/i-14:0) => CL(i-13:0/i-21:0/a-25:0/i-14:0) + Cytidine monophosphate
PG(i-13:0/i-21:0) + CDP-DG(a-25:0/i-15:0) => CL(i-13:0/i-21:0/a-25:0/i-15:0) + Cytidine monophosphate
PG(i-13:0/i-21:0) + CDP-DG(a-25:0/i-16:0) => CL(i-13:0/i-21:0/a-25:0/i-16:0) + Cytidine monophosphate
PG(i-13:0/i-21:0) + CDP-DG(a-25:0/i-17:0) => CL(i-13:0/i-21:0/a-25:0/i-17:0) + Cytidine monophosphate
PG(i-13:0/i-21:0) + CDP-DG(a-25:0/i-18:0) => CL(i-13:0/i-21:0/a-25:0/i-18:0) + Cytidine monophosphate
PG(i-13:0/i-21:0) + CDP-DG(a-25:0/i-19:0) => CL(i-13:0/i-21:0/a-25:0/i-19:0) + Cytidine monophosphate
PG(i-13:0/i-21:0) + CDP-DG(a-25:0/i-20:0) => CL(i-13:0/i-21:0/a-25:0/i-20:0) + Cytidine monophosphate
PG(i-13:0/i-21:0) + CDP-DG(a-25:0/i-21:0) => CL(i-13:0/i-21:0/a-25:0/i-21:0) + Cytidine monophosphate
PG(i-13:0/i-21:0) + CDP-DG(a-25:0/i-22:0) => CL(i-13:0/i-21:0/a-25:0/i-22:0) + Cytidine monophosphate
PG(i-13:0/i-21:0) + CDP-DG(a-25:0/i-24:0) => CL(i-13:0/i-21:0/a-25:0/i-24:0) + Cytidine monophosphate
PG(i-13:0/i-21:0) + CDP-DG(i-12:0/18:2(9Z,11Z)) => CL(i-13:0/i-21:0/i-12:0/18:2(9Z,11Z)) + Cytidine monophosphate
PG(i-13:0/i-21:0) + CDP-DG(i-12:0/a-13:0) => CL(i-13:0/i-21:0/i-12:0/a-13:0) + Cytidine monophosphate
PG(i-13:0/i-21:0) + CDP-DG(i-12:0/a-15:0) => CL(i-13:0/i-21:0/i-12:0/a-15:0) + Cytidine monophosphate
PG(i-13:0/i-21:0) + CDP-DG(i-12:0/a-17:0) => CL(i-13:0/i-21:0/i-12:0/a-17:0) + Cytidine monophosphate
PG(i-13:0/i-21:0) + CDP-DG(i-12:0/a-21:0) => CL(i-13:0/i-21:0/i-12:0/a-21:0) + Cytidine monophosphate
PG(i-13:0/i-21:0) + CDP-DG(i-12:0/a-25:0) => CL(i-13:0/i-21:0/i-12:0/a-25:0) + Cytidine monophosphate
PG(i-13:0/i-21:0) + CDP-DG(i-12:0/i-12:0) => CL(i-13:0/i-21:0/i-12:0/i-12:0) + Cytidine monophosphate
PG(i-13:0/i-21:0) + CDP-DG(i-12:0/i-13:0) => CL(i-13:0/i-21:0/i-12:0/i-13:0) + Cytidine monophosphate
PG(i-13:0/i-21:0) + CDP-DG(i-12:0/i-14:0) => CL(i-13:0/i-21:0/i-12:0/i-14:0) + Cytidine monophosphate
PG(i-13:0/i-21:0) + CDP-DG(i-12:0/i-15:0) => CL(i-13:0/i-21:0/i-12:0/i-15:0) + Cytidine monophosphate
PG(i-13:0/i-21:0) + CDP-DG(i-12:0/i-16:0) => CL(i-13:0/i-21:0/i-12:0/i-16:0) + Cytidine monophosphate
PG(i-13:0/i-21:0) + CDP-DG(i-12:0/i-17:0) => CL(i-13:0/i-21:0/i-12:0/i-17:0) + Cytidine monophosphate
PG(i-13:0/i-21:0) + CDP-DG(i-12:0/i-18:0) => CL(i-13:0/i-21:0/i-12:0/i-18:0) + Cytidine monophosphate
PG(i-13:0/i-21:0) + CDP-DG(i-12:0/i-19:0) => CL(i-13:0/i-21:0/i-12:0/i-19:0) + Cytidine monophosphate
PG(i-13:0/i-21:0) + CDP-DG(i-12:0/i-20:0) => CL(i-13:0/i-21:0/i-12:0/i-20:0) + Cytidine monophosphate
PG(i-13:0/i-21:0) + CDP-DG(i-12:0/i-21:0) => CL(i-13:0/i-21:0/i-12:0/i-21:0) + Cytidine monophosphate
PG(i-13:0/i-21:0) + CDP-DG(i-12:0/i-22:0) => CL(i-13:0/i-21:0/i-12:0/i-22:0) + Cytidine monophosphate
PG(i-13:0/i-21:0) + CDP-DG(i-12:0/i-24:0) => CL(i-13:0/i-21:0/i-12:0/i-24:0) + Cytidine monophosphate
PG(i-13:0/i-21:0) + CDP-DG(i-13:0/18:2(9Z,11Z)) => CL(i-13:0/i-21:0/i-13:0/18:2(9Z,11Z)) + Cytidine monophosphate
PG(i-13:0/i-21:0) + CDP-DG(i-13:0/a-13:0) => CL(i-13:0/i-21:0/i-13:0/a-13:0) + Cytidine monophosphate
PG(i-13:0/i-21:0) + CDP-DG(i-13:0/a-15:0) => CL(i-13:0/i-21:0/i-13:0/a-15:0) + Cytidine monophosphate
PG(i-13:0/i-21:0) + CDP-DG(i-13:0/a-17:0) => CL(i-13:0/i-21:0/i-13:0/a-17:0) + Cytidine monophosphate
PG(i-13:0/i-21:0) + CDP-DG(i-13:0/a-21:0) => CL(i-13:0/i-21:0/i-13:0/a-21:0) + Cytidine monophosphate
PG(i-13:0/i-21:0) + CDP-DG(i-13:0/a-25:0) => CL(i-13:0/i-21:0/i-13:0/a-25:0) + Cytidine monophosphate
PG(i-13:0/i-21:0) + CDP-DG(i-13:0/i-12:0) => CL(i-13:0/i-21:0/i-13:0/i-12:0) + Cytidine monophosphate
PG(i-13:0/i-21:0) + CDP-DG(i-13:0/i-13:0) => CL(i-13:0/i-21:0/i-13:0/i-13:0) + Cytidine monophosphate
PG(i-13:0/i-21:0) + CDP-DG(i-13:0/i-14:0) => CL(i-13:0/i-21:0/i-13:0/i-14:0) + Cytidine monophosphate
PG(i-13:0/i-21:0) + CDP-DG(i-13:0/i-15:0) => CL(i-13:0/i-21:0/i-13:0/i-15:0) + Cytidine monophosphate
PG(i-13:0/i-21:0) + CDP-DG(i-13:0/i-16:0) => CL(i-13:0/i-21:0/i-13:0/i-16:0) + Cytidine monophosphate
PG(i-13:0/i-21:0) + CDP-DG(i-13:0/i-17:0) => CL(i-13:0/i-21:0/i-13:0/i-17:0) + Cytidine monophosphate
PG(i-13:0/i-21:0) + CDP-DG(i-13:0/i-18:0) => CL(i-13:0/i-21:0/i-13:0/i-18:0) + Cytidine monophosphate
PG(i-13:0/i-21:0) + CDP-DG(i-13:0/i-19:0) => CL(i-13:0/i-21:0/i-13:0/i-19:0) + Cytidine monophosphate
PG(i-13:0/i-21:0) + CDP-DG(i-13:0/i-20:0) => CL(i-13:0/i-21:0/i-13:0/i-20:0) + Cytidine monophosphate
PG(i-13:0/i-21:0) + CDP-DG(i-13:0/i-21:0) => CL(i-13:0/i-21:0/i-13:0/i-21:0) + Cytidine monophosphate
PG(i-13:0/i-21:0) + CDP-DG(i-13:0/i-22:0) => CL(i-13:0/i-21:0/i-13:0/i-22:0) + Cytidine monophosphate
PG(i-13:0/i-21:0) + CDP-DG(i-13:0/i-24:0) => CL(i-13:0/i-21:0/i-13:0/i-24:0) + Cytidine monophosphate
PG(i-13:0/i-21:0) + CDP-DG(i-14:0/18:2(9Z,11Z)) => CL(i-13:0/i-21:0/i-14:0/18:2(9Z,11Z)) + Cytidine monophosphate
PG(i-13:0/i-21:0) + CDP-DG(i-14:0/a-13:0) => CL(i-13:0/i-21:0/i-14:0/a-13:0) + Cytidine monophosphate
PG(i-13:0/i-21:0) + CDP-DG(i-14:0/a-15:0) => CL(i-13:0/i-21:0/i-14:0/a-15:0) + Cytidine monophosphate
PG(i-13:0/i-21:0) + CDP-DG(i-14:0/a-17:0) => CL(i-13:0/i-21:0/i-14:0/a-17:0) + Cytidine monophosphate
PG(i-13:0/i-21:0) + CDP-DG(i-14:0/a-21:0) => CL(i-13:0/i-21:0/i-14:0/a-21:0) + Cytidine monophosphate
PG(i-13:0/i-21:0) + CDP-DG(i-14:0/a-25:0) => CL(i-13:0/i-21:0/i-14:0/a-25:0) + Cytidine monophosphate
PG(i-13:0/i-21:0) + CDP-DG(i-14:0/i-12:0) => CL(i-13:0/i-21:0/i-14:0/i-12:0) + Cytidine monophosphate
PG(i-13:0/i-21:0) + CDP-DG(i-14:0/i-13:0) => CL(i-13:0/i-21:0/i-14:0/i-13:0) + Cytidine monophosphate
PG(i-13:0/i-21:0) + CDP-DG(i-14:0/i-14:0) => CL(i-13:0/i-21:0/i-14:0/i-14:0) + Cytidine monophosphate
PG(i-13:0/i-21:0) + CDP-DG(i-14:0/i-15:0) => CL(i-13:0/i-21:0/i-14:0/i-15:0) + Cytidine monophosphate
PG(i-13:0/i-21:0) + CDP-DG(i-14:0/i-16:0) => CL(i-13:0/i-21:0/i-14:0/i-16:0) + Cytidine monophosphate
PG(i-13:0/i-21:0) + CDP-DG(i-14:0/i-17:0) => CL(i-13:0/i-21:0/i-14:0/i-17:0) + Cytidine monophosphate
PG(i-13:0/i-21:0) + CDP-DG(i-14:0/i-18:0) => CL(i-13:0/i-21:0/i-14:0/i-18:0) + Cytidine monophosphate
PG(i-13:0/i-21:0) + CDP-DG(i-14:0/i-19:0) => CL(i-13:0/i-21:0/i-14:0/i-19:0) + Cytidine monophosphate
PG(i-13:0/i-21:0) + CDP-DG(i-14:0/i-20:0) => CL(i-13:0/i-21:0/i-14:0/i-20:0) + Cytidine monophosphate
PG(i-13:0/i-21:0) + CDP-DG(i-14:0/i-21:0) => CL(i-13:0/i-21:0/i-14:0/i-21:0) + Cytidine monophosphate
PG(i-13:0/i-21:0) + CDP-DG(i-14:0/i-22:0) => CL(i-13:0/i-21:0/i-14:0/i-22:0) + Cytidine monophosphate
PG(i-13:0/i-21:0) + CDP-DG(i-14:0/i-24:0) => CL(i-13:0/i-21:0/i-14:0/i-24:0) + Cytidine monophosphate
PG(i-13:0/i-21:0) + CDP-DG(i-15:0/18:2(9Z,11Z)) => CL(i-13:0/i-21:0/i-15:0/18:2(9Z,11Z)) + Cytidine monophosphate
PG(i-13:0/i-21:0) + CDP-DG(i-15:0/a-13:0) => CL(i-13:0/i-21:0/i-15:0/a-13:0) + Cytidine monophosphate
PG(i-13:0/i-21:0) + CDP-DG(i-15:0/a-15:0) => CL(i-13:0/i-21:0/i-15:0/a-15:0) + Cytidine monophosphate
PG(i-13:0/i-21:0) + CDP-DG(i-15:0/a-17:0) => CL(i-13:0/i-21:0/i-15:0/a-17:0) + Cytidine monophosphate
PG(i-13:0/i-21:0) + CDP-DG(i-15:0/a-21:0) => CL(i-13:0/i-21:0/i-15:0/a-21:0) + Cytidine monophosphate
PG(i-13:0/i-21:0) + CDP-DG(i-15:0/a-25:0) => CL(i-13:0/i-21:0/i-15:0/a-25:0) + Cytidine monophosphate
PG(i-13:0/i-21:0) + CDP-DG(i-15:0/i-12:0) => CL(i-13:0/i-21:0/i-15:0/i-12:0) + Cytidine monophosphate
PG(i-13:0/i-21:0) + CDP-DG(i-15:0/i-13:0) => CL(i-13:0/i-21:0/i-15:0/i-13:0) + Cytidine monophosphate
PG(i-13:0/i-21:0) + CDP-DG(i-15:0/i-14:0) => CL(i-13:0/i-21:0/i-15:0/i-14:0) + Cytidine monophosphate
PG(i-13:0/i-21:0) + CDP-DG(i-15:0/i-15:0) => CL(i-13:0/i-21:0/i-15:0/i-15:0) + Cytidine monophosphate
PG(i-13:0/i-21:0) + CDP-DG(i-15:0/i-16:0) => CL(i-13:0/i-21:0/i-15:0/i-16:0) + Cytidine monophosphate
PG(i-13:0/i-21:0) + CDP-DG(i-15:0/i-17:0) => CL(i-13:0/i-21:0/i-15:0/i-17:0) + Cytidine monophosphate
PG(i-13:0/i-21:0) + CDP-DG(i-15:0/i-18:0) => CL(i-13:0/i-21:0/i-15:0/i-18:0) + Cytidine monophosphate
PG(i-13:0/i-21:0) + CDP-DG(i-15:0/i-19:0) => CL(i-13:0/i-21:0/i-15:0/i-19:0) + Cytidine monophosphate
PG(i-13:0/i-21:0) + CDP-DG(i-15:0/i-20:0) => CL(i-13:0/i-21:0/i-15:0/i-20:0) + Cytidine monophosphate
PG(i-13:0/i-21:0) + CDP-DG(i-15:0/i-21:0) => CL(i-13:0/i-21:0/i-15:0/i-21:0) + Cytidine monophosphate
PG(i-13:0/i-21:0) + CDP-DG(i-15:0/i-22:0) => CL(i-13:0/i-21:0/i-15:0/i-22:0) + Cytidine monophosphate
PG(i-13:0/i-21:0) + CDP-DG(i-15:0/i-24:0) => CL(i-13:0/i-21:0/i-15:0/i-24:0) + Cytidine monophosphate
PG(i-13:0/i-21:0) + CDP-DG(i-16:0/18:2(9Z,11Z)) => CL(i-13:0/i-21:0/i-16:0/18:2(9Z,11Z)) + Cytidine monophosphate
PG(i-13:0/i-21:0) + CDP-DG(i-16:0/a-13:0) => CL(i-13:0/i-21:0/i-16:0/a-13:0) + Cytidine monophosphate
PG(i-13:0/i-21:0) + CDP-DG(i-16:0/a-15:0) => CL(i-13:0/i-21:0/i-16:0/a-15:0) + Cytidine monophosphate
PG(i-13:0/i-21:0) + CDP-DG(i-16:0/a-17:0) => CL(i-13:0/i-21:0/i-16:0/a-17:0) + Cytidine monophosphate
PG(i-13:0/i-21:0) + CDP-DG(i-16:0/a-21:0) => CL(i-13:0/i-21:0/i-16:0/a-21:0) + Cytidine monophosphate
PG(i-13:0/i-21:0) + CDP-DG(i-16:0/a-25:0) => CL(i-13:0/i-21:0/i-16:0/a-25:0) + Cytidine monophosphate
PG(i-13:0/i-21:0) + CDP-DG(i-16:0/i-12:0) => CL(i-13:0/i-21:0/i-16:0/i-12:0) + Cytidine monophosphate
PG(i-13:0/i-21:0) + CDP-DG(i-16:0/i-13:0) => CL(i-13:0/i-21:0/i-16:0/i-13:0) + Cytidine monophosphate
PG(i-13:0/i-21:0) + CDP-DG(i-16:0/i-14:0) => CL(i-13:0/i-21:0/i-16:0/i-14:0) + Cytidine monophosphate
PG(i-13:0/i-21:0) + CDP-DG(i-16:0/i-15:0) => CL(i-13:0/i-21:0/i-16:0/i-15:0) + Cytidine monophosphate
PG(i-13:0/i-21:0) + CDP-DG(i-16:0/i-17:0) => CL(i-13:0/i-21:0/i-16:0/i-17:0) + Cytidine monophosphate
PG(i-13:0/i-21:0) + CDP-DG(i-16:0/i-18:0) => CL(i-13:0/i-21:0/i-16:0/i-18:0) + Cytidine monophosphate
PG(i-13:0/i-21:0) + CDP-DG(i-16:0/i-19:0) => CL(i-13:0/i-21:0/i-16:0/i-19:0) + Cytidine monophosphate
PG(i-13:0/i-21:0) + CDP-DG(i-16:0/i-20:0) => CL(i-13:0/i-21:0/i-16:0/i-20:0) + Cytidine monophosphate
PG(i-13:0/i-21:0) + CDP-DG(i-16:0/i-21:0) => CL(i-13:0/i-21:0/i-16:0/i-21:0) + Cytidine monophosphate
PG(i-13:0/i-21:0) + CDP-DG(i-16:0/i-22:0) => CL(i-13:0/i-21:0/i-16:0/i-22:0) + Cytidine monophosphate
PG(i-13:0/i-21:0) + CDP-DG(i-17:0/18:2(9Z,11Z)) => CL(i-13:0/i-21:0/i-17:0/18:2(9Z,11Z)) + Cytidine monophosphate
PG(i-13:0/i-21:0) + CDP-DG(i-17:0/a-13:0) => CL(i-13:0/i-21:0/i-17:0/a-13:0) + Cytidine monophosphate
PG(i-13:0/i-21:0) + CDP-DG(i-17:0/a-15:0) => CL(i-13:0/i-21:0/i-17:0/a-15:0) + Cytidine monophosphate
PG(i-13:0/i-21:0) + CDP-DG(i-17:0/a-17:0) => CL(i-13:0/i-21:0/i-17:0/a-17:0) + Cytidine monophosphate
PG(i-13:0/i-21:0) + CDP-DG(i-17:0/a-21:0) => CL(i-13:0/i-21:0/i-17:0/a-21:0) + Cytidine monophosphate
PG(i-13:0/i-21:0) + CDP-DG(i-17:0/a-25:0) => CL(i-13:0/i-21:0/i-17:0/a-25:0) + Cytidine monophosphate
PG(i-13:0/i-21:0) + CDP-DG(i-17:0/i-12:0) => CL(i-13:0/i-21:0/i-17:0/i-12:0) + Cytidine monophosphate
PG(i-13:0/i-21:0) + CDP-DG(i-17:0/i-13:0) => CL(i-13:0/i-21:0/i-17:0/i-13:0) + Cytidine monophosphate
PG(i-13:0/i-21:0) + CDP-DG(i-17:0/i-14:0) => CL(i-13:0/i-21:0/i-17:0/i-14:0) + Cytidine monophosphate
PG(i-13:0/i-21:0) + CDP-DG(i-17:0/i-15:0) => CL(i-13:0/i-21:0/i-17:0/i-15:0) + Cytidine monophosphate
PG(i-13:0/i-21:0) + CDP-DG(i-17:0/i-16:0) => CL(i-13:0/i-21:0/i-17:0/i-16:0) + Cytidine monophosphate
PG(i-13:0/i-21:0) + CDP-DG(i-17:0/i-17:0) => CL(i-13:0/i-21:0/i-17:0/i-17:0) + Cytidine monophosphate
PG(i-13:0/i-21:0) + CDP-DG(i-17:0/i-18:0) => CL(i-13:0/i-21:0/i-17:0/i-18:0) + Cytidine monophosphate
PG(i-13:0/i-21:0) + CDP-DG(i-17:0/i-19:0) => CL(i-13:0/i-21:0/i-17:0/i-19:0) + Cytidine monophosphate
PG(i-13:0/i-21:0) + CDP-DG(i-17:0/i-20:0) => CL(i-13:0/i-21:0/i-17:0/i-20:0) + Cytidine monophosphate
PG(i-13:0/i-21:0) + CDP-DG(i-17:0/i-21:0) => CL(i-13:0/i-21:0/i-17:0/i-21:0) + Cytidine monophosphate
PG(i-13:0/i-21:0) + CDP-DG(i-17:0/i-22:0) => CL(i-13:0/i-21:0/i-17:0/i-22:0) + Cytidine monophosphate
PG(i-13:0/i-21:0) + CDP-DG(i-17:0/i-24:0) => CL(i-13:0/i-21:0/i-17:0/i-24:0) + Cytidine monophosphate
PG(i-13:0/i-21:0) + CDP-DG(i-18:0/18:2(9Z,11Z)) => CL(i-13:0/i-21:0/i-18:0/18:2(9Z,11Z)) + Cytidine monophosphate
PG(i-13:0/i-21:0) + CDP-DG(i-18:0/a-13:0) => CL(i-13:0/i-21:0/i-18:0/a-13:0) + Cytidine monophosphate
PG(i-13:0/i-21:0) + CDP-DG(i-18:0/a-15:0) => CL(i-13:0/i-21:0/i-18:0/a-15:0) + Cytidine monophosphate
PG(i-13:0/i-21:0) + CDP-DG(i-18:0/a-17:0) => CL(i-13:0/i-21:0/i-18:0/a-17:0) + Cytidine monophosphate
PG(i-13:0/i-21:0) + CDP-DG(i-18:0/a-21:0) => CL(i-13:0/i-21:0/i-18:0/a-21:0) + Cytidine monophosphate
PG(i-13:0/i-21:0) + CDP-DG(i-18:0/a-25:0) => CL(i-13:0/i-21:0/i-18:0/a-25:0) + Cytidine monophosphate
PG(i-13:0/i-21:0) + CDP-DG(i-18:0/i-12:0) => CL(i-13:0/i-21:0/i-18:0/i-12:0) + Cytidine monophosphate
PG(i-13:0/i-21:0) + CDP-DG(i-18:0/i-13:0) => CL(i-13:0/i-21:0/i-18:0/i-13:0) + Cytidine monophosphate
PG(i-13:0/i-21:0) + CDP-DG(i-18:0/i-14:0) => CL(i-13:0/i-21:0/i-18:0/i-14:0) + Cytidine monophosphate
PG(i-13:0/i-21:0) + CDP-DG(i-18:0/i-15:0) => CL(i-13:0/i-21:0/i-18:0/i-15:0) + Cytidine monophosphate
PG(i-13:0/i-21:0) + CDP-DG(i-18:0/i-16:0) => CL(i-13:0/i-21:0/i-18:0/i-16:0) + Cytidine monophosphate
PG(i-13:0/i-21:0) + CDP-DG(i-18:0/i-17:0) => CL(i-13:0/i-21:0/i-18:0/i-17:0) + Cytidine monophosphate
PG(i-13:0/i-21:0) + CDP-DG(i-18:0/i-18:0) => CL(i-13:0/i-21:0/i-18:0/i-18:0) + Cytidine monophosphate
PG(i-13:0/i-21:0) + CDP-DG(i-18:0/i-19:0) => CL(i-13:0/i-21:0/i-18:0/i-19:0) + Cytidine monophosphate
PG(i-13:0/i-21:0) + CDP-DG(i-18:0/i-20:0) => CL(i-13:0/i-21:0/i-18:0/i-20:0) + Cytidine monophosphate
PG(i-13:0/i-21:0) + CDP-DG(i-18:0/i-21:0) => CL(i-13:0/i-21:0/i-18:0/i-21:0) + Cytidine monophosphate
PG(i-13:0/i-21:0) + CDP-DG(i-18:0/i-22:0) => CL(i-13:0/i-21:0/i-18:0/i-22:0) + Cytidine monophosphate
PG(i-13:0/i-21:0) + CDP-DG(i-18:0/i-24:0) => CL(i-13:0/i-21:0/i-18:0/i-24:0) + Cytidine monophosphate
PG(i-13:0/i-21:0) + CDP-DG(i-19:0/18:2(9Z,11Z)) => CL(i-13:0/i-21:0/i-19:0/18:2(9Z,11Z)) + Cytidine monophosphate
PG(i-13:0/i-21:0) + CDP-DG(i-19:0/a-13:0) => CL(i-13:0/i-21:0/i-19:0/a-13:0) + Cytidine monophosphate
PG(i-13:0/i-21:0) + CDP-DG(i-19:0/a-15:0) => CL(i-13:0/i-21:0/i-19:0/a-15:0) + Cytidine monophosphate
PG(i-13:0/i-21:0) + CDP-DG(i-19:0/a-17:0) => CL(i-13:0/i-21:0/i-19:0/a-17:0) + Cytidine monophosphate
PG(i-13:0/i-21:0) + CDP-DG(i-19:0/a-21:0) => CL(i-13:0/i-21:0/i-19:0/a-21:0) + Cytidine monophosphate
PG(i-13:0/i-21:0) + CDP-DG(i-19:0/a-25:0) => CL(i-13:0/i-21:0/i-19:0/a-25:0) + Cytidine monophosphate
PG(i-13:0/i-21:0) + CDP-DG(i-19:0/i-12:0) => CL(i-13:0/i-21:0/i-19:0/i-12:0) + Cytidine monophosphate
PG(i-13:0/i-21:0) + CDP-DG(i-19:0/i-13:0) => CL(i-13:0/i-21:0/i-19:0/i-13:0) + Cytidine monophosphate
PG(i-13:0/i-21:0) + CDP-DG(i-19:0/i-14:0) => CL(i-13:0/i-21:0/i-19:0/i-14:0) + Cytidine monophosphate
PG(i-13:0/i-21:0) + CDP-DG(i-19:0/i-15:0) => CL(i-13:0/i-21:0/i-19:0/i-15:0) + Cytidine monophosphate
PG(i-13:0/i-21:0) + CDP-DG(i-19:0/i-16:0) => CL(i-13:0/i-21:0/i-19:0/i-16:0) + Cytidine monophosphate
PG(i-13:0/i-21:0) + CDP-DG(i-19:0/i-17:0) => CL(i-13:0/i-21:0/i-19:0/i-17:0) + Cytidine monophosphate
PG(i-13:0/i-21:0) + CDP-DG(i-19:0/i-18:0) => CL(i-13:0/i-21:0/i-19:0/i-18:0) + Cytidine monophosphate
PG(i-13:0/i-21:0) + CDP-DG(i-19:0/i-19:0) => CL(i-13:0/i-21:0/i-19:0/i-19:0) + Cytidine monophosphate
PG(i-13:0/i-21:0) + CDP-DG(i-19:0/i-20:0) => CL(i-13:0/i-21:0/i-19:0/i-20:0) + Cytidine monophosphate
PG(i-13:0/i-21:0) + CDP-DG(i-19:0/i-21:0) => CL(i-13:0/i-21:0/i-19:0/i-21:0) + Cytidine monophosphate
PG(i-13:0/i-21:0) + CDP-DG(i-19:0/i-22:0) => CL(i-13:0/i-21:0/i-19:0/i-22:0) + Cytidine monophosphate
PG(i-13:0/i-21:0) + CDP-DG(i-19:0/i-24:0) => CL(i-13:0/i-21:0/i-19:0/i-24:0) + Cytidine monophosphate
PG(i-13:0/i-21:0) + CDP-DG(i-20:0/18:2(9Z,11Z)) => CL(i-13:0/i-21:0/i-20:0/18:2(9Z,11Z)) + Cytidine monophosphate
PG(i-13:0/i-21:0) + CDP-DG(i-20:0/a-13:0) => CL(i-13:0/i-21:0/i-20:0/a-13:0) + Cytidine monophosphate
PG(i-13:0/i-21:0) + CDP-DG(i-20:0/a-15:0) => CL(i-13:0/i-21:0/i-20:0/a-15:0) + Cytidine monophosphate
PG(i-13:0/i-21:0) + CDP-DG(i-20:0/a-17:0) => CL(i-13:0/i-21:0/i-20:0/a-17:0) + Cytidine monophosphate
PG(i-13:0/i-21:0) + CDP-DG(i-20:0/a-21:0) => CL(i-13:0/i-21:0/i-20:0/a-21:0) + Cytidine monophosphate
PG(i-13:0/i-21:0) + CDP-DG(i-20:0/a-25:0) => CL(i-13:0/i-21:0/i-20:0/a-25:0) + Cytidine monophosphate
PG(i-13:0/i-21:0) + CDP-DG(i-20:0/i-12:0) => CL(i-13:0/i-21:0/i-20:0/i-12:0) + Cytidine monophosphate
PG(i-13:0/i-21:0) + CDP-DG(i-20:0/i-13:0) => CL(i-13:0/i-21:0/i-20:0/i-13:0) + Cytidine monophosphate
PG(i-13:0/i-21:0) + CDP-DG(i-20:0/i-14:0) => CL(i-13:0/i-21:0/i-20:0/i-14:0) + Cytidine monophosphate
PG(i-13:0/i-21:0) + CDP-DG(i-20:0/i-15:0) => CL(i-13:0/i-21:0/i-20:0/i-15:0) + Cytidine monophosphate
PG(i-13:0/i-21:0) + CDP-DG(i-20:0/i-16:0) => CL(i-13:0/i-21:0/i-20:0/i-16:0) + Cytidine monophosphate
PG(i-13:0/i-21:0) + CDP-DG(i-20:0/i-17:0) => CL(i-13:0/i-21:0/i-20:0/i-17:0) + Cytidine monophosphate
PG(i-13:0/i-21:0) + CDP-DG(i-20:0/i-18:0) => CL(i-13:0/i-21:0/i-20:0/i-18:0) + Cytidine monophosphate
PG(i-13:0/i-21:0) + CDP-DG(i-20:0/i-19:0) => CL(i-13:0/i-21:0/i-20:0/i-19:0) + Cytidine monophosphate
PG(i-13:0/i-21:0) + CDP-DG(i-20:0/i-20:0) => CL(i-13:0/i-21:0/i-20:0/i-20:0) + Cytidine monophosphate
PG(i-13:0/i-21:0) + CDP-DG(i-20:0/i-21:0) => CL(i-13:0/i-21:0/i-20:0/i-21:0) + Cytidine monophosphate
PG(i-13:0/i-21:0) + CDP-DG(i-20:0/i-22:0) => CL(i-13:0/i-21:0/i-20:0/i-22:0) + Cytidine monophosphate
PG(i-13:0/i-21:0) + CDP-DG(i-20:0/i-24:0) => CL(i-13:0/i-21:0/i-20:0/i-24:0) + Cytidine monophosphate
PG(i-13:0/i-21:0) + CDP-DG(i-21:0/18:2(9Z,11Z)) => CL(i-13:0/i-21:0/i-21:0/18:2(9Z,11Z)) + Cytidine monophosphate
PG(i-13:0/i-21:0) + CDP-DG(i-21:0/a-13:0) => CL(i-13:0/i-21:0/i-21:0/a-13:0) + Cytidine monophosphate
PG(i-13:0/i-21:0) + CDP-DG(i-21:0/a-15:0) => CL(i-13:0/i-21:0/i-21:0/a-15:0) + Cytidine monophosphate
PG(i-13:0/i-21:0) + CDP-DG(i-21:0/a-17:0) => CL(i-13:0/i-21:0/i-21:0/a-17:0) + Cytidine monophosphate
PG(i-13:0/i-21:0) + CDP-DG(i-21:0/a-21:0) => CL(i-13:0/i-21:0/i-21:0/a-21:0) + Cytidine monophosphate
PG(i-13:0/i-21:0) + CDP-DG(i-21:0/a-25:0) => CL(i-13:0/i-21:0/i-21:0/a-25:0) + Cytidine monophosphate
PG(i-13:0/i-21:0) + CDP-DG(i-21:0/i-13:0) => CL(i-13:0/i-21:0/i-21:0/i-13:0) + Cytidine monophosphate
PG(i-13:0/i-21:0) + CDP-DG(i-21:0/i-14:0) => CL(i-13:0/i-21:0/i-21:0/i-14:0) + Cytidine monophosphate
PG(i-13:0/i-21:0) + CDP-DG(i-21:0/i-15:0) => CL(i-13:0/i-21:0/i-21:0/i-15:0) + Cytidine monophosphate
PG(i-13:0/i-21:0) + CDP-DG(i-21:0/i-16:0) => CL(i-13:0/i-21:0/i-21:0/i-16:0) + Cytidine monophosphate
PG(i-13:0/i-21:0) + CDP-DG(i-21:0/i-17:0) => CL(i-13:0/i-21:0/i-21:0/i-17:0) + Cytidine monophosphate
PG(i-13:0/i-21:0) + CDP-DG(i-21:0/i-18:0) => CL(i-13:0/i-21:0/i-21:0/i-18:0) + Cytidine monophosphate
PG(i-13:0/i-21:0) + CDP-DG(i-21:0/i-19:0) => CL(i-13:0/i-21:0/i-21:0/i-19:0) + Cytidine monophosphate
PG(i-13:0/i-21:0) + CDP-DG(i-21:0/i-20:0) => CL(i-13:0/i-21:0/i-21:0/i-20:0) + Cytidine monophosphate
PG(i-13:0/i-21:0) + CDP-DG(i-21:0/i-21:0) => CL(i-13:0/i-21:0/i-21:0/i-21:0) + Cytidine monophosphate
PG(i-13:0/i-21:0) + CDP-DG(i-21:0/i-22:0) => CL(i-13:0/i-21:0/i-21:0/i-22:0) + Cytidine monophosphate
PG(i-13:0/i-21:0) + CDP-DG(i-21:0/i-24:0) => CL(i-13:0/i-21:0/i-21:0/i-24:0) + Cytidine monophosphate
PG(i-13:0/i-21:0) + CDP-DG(i-22:0/18:2(9Z,11Z)) => CL(i-13:0/i-21:0/i-22:0/18:2(9Z,11Z)) + Cytidine monophosphate
PG(i-13:0/i-21:0) + CDP-DG(i-22:0/a-13:0) => CL(i-13:0/i-21:0/i-22:0/a-13:0) + Cytidine monophosphate
PG(i-13:0/i-21:0) + CDP-DG(i-22:0/a-15:0) => CL(i-13:0/i-21:0/i-22:0/a-15:0) + Cytidine monophosphate
PG(i-13:0/i-21:0) + CDP-DG(i-22:0/a-17:0) => CL(i-13:0/i-21:0/i-22:0/a-17:0) + Cytidine monophosphate
PG(i-13:0/i-21:0) + CDP-DG(i-22:0/a-21:0) => CL(i-13:0/i-21:0/i-22:0/a-21:0) + Cytidine monophosphate
PG(i-13:0/i-21:0) + CDP-DG(i-22:0/a-25:0) => CL(i-13:0/i-21:0/i-22:0/a-25:0) + Cytidine monophosphate
PG(i-13:0/i-21:0) + CDP-DG(i-22:0/i-12:0) => CL(i-13:0/i-21:0/i-22:0/i-12:0) + Cytidine monophosphate
PG(i-13:0/i-21:0) + CDP-DG(i-22:0/i-13:0) => CL(i-13:0/i-21:0/i-22:0/i-13:0) + Cytidine monophosphate
PG(i-13:0/i-21:0) + CDP-DG(i-22:0/i-14:0) => CL(i-13:0/i-21:0/i-22:0/i-14:0) + Cytidine monophosphate
PG(i-13:0/i-21:0) + CDP-DG(i-22:0/i-15:0) => CL(i-13:0/i-21:0/i-22:0/i-15:0) + Cytidine monophosphate
PG(i-13:0/i-21:0) + CDP-DG(i-22:0/i-16:0) => CL(i-13:0/i-21:0/i-22:0/i-16:0) + Cytidine monophosphate
PG(i-13:0/i-21:0) + CDP-DG(i-22:0/i-17:0) => CL(i-13:0/i-21:0/i-22:0/i-17:0) + Cytidine monophosphate
PG(i-13:0/i-21:0) + CDP-DG(i-22:0/i-18:0) => CL(i-13:0/i-21:0/i-22:0/i-18:0) + Cytidine monophosphate
PG(i-13:0/i-21:0) + CDP-DG(i-22:0/i-19:0) => CL(i-13:0/i-21:0/i-22:0/i-19:0) + Cytidine monophosphate
PG(i-13:0/i-21:0) + CDP-DG(i-22:0/i-20:0) => CL(i-13:0/i-21:0/i-22:0/i-20:0) + Cytidine monophosphate
PG(i-13:0/i-21:0) + CDP-DG(i-22:0/i-21:0) => CL(i-13:0/i-21:0/i-22:0/i-21:0) + Cytidine monophosphate
PG(i-13:0/i-21:0) + CDP-DG(i-22:0/i-22:0) => CL(i-13:0/i-21:0/i-22:0/i-22:0) + Cytidine monophosphate
PG(i-13:0/i-21:0) + CDP-DG(i-22:0/i-24:0) => CL(i-13:0/i-21:0/i-22:0/i-24:0) + Cytidine monophosphate
PG(i-13:0/i-21:0) + CDP-DG(i-24:0/18:2(9Z,11Z)) => CL(i-13:0/i-21:0/i-24:0/18:2(9Z,11Z)) + Cytidine monophosphate
PG(i-13:0/i-21:0) + CDP-DG(i-24:0/a-13:0) => CL(i-13:0/i-21:0/i-24:0/a-13:0) + Cytidine monophosphate
PG(i-13:0/i-21:0) + CDP-DG(a-17:0/i-13:0) => CL(i-13:0/i-21:0/a-17:0/i-13:0) + Cytidine monophosphate
PG(i-13:0/i-21:0) + CDP-DG(i-16:0/i-24:0) => CL(i-13:0/i-21:0/i-16:0/i-24:0) + Cytidine monophosphate
PG(i-13:0/i-21:0) + CDP-DG(i-24:0/a-15:0) => CL(i-13:0/i-21:0/i-24:0/a-15:0) + Cytidine monophosphate